One subsystem of 16bestgem Thalassiosira pseudonana, a genome-scale metabolic model of Thalassiosira pseudonana: 7 reactions and 21 genes.

reaction | equation | compartment | EC | gene rule | PMID
n-acetylornithine aminotransferase | N-acetyl-L-ornithine + 2-oxoglutarate ⇌ L-glutamate + N-acetyl-L-glutamate 5-semialdehyde | cytosol | - | (THAPSDRAFT_270136) or (THAPSDRAFT_27892) or (THAPSDRAFT_260744) | -
n-acetyl-glutamate-gamma-semialdehyde dehydrogenase | N-acetyl-L-glutamate 5-semialdehyde + NADP+ + phosphate ⇌ H+ + N-acetylglutamyl-phosphate + NADPH | cytosol | - | (THAPSDRAFT_21290) or (THAPSDRAFT_36964) or (THAPSDRAFT_32577) or (THAPSDRAFT_30478) | -
ATP:N-acetyl-L-glutamate 5-phosphotransferase | N-acetyl-L-glutamate + ATP ⇌ N-acetylglutamyl-phosphate + ADP | cytosol | - | (THAPSDRAFT_21290) or (THAPSDRAFT_36964) or (THAPSDRAFT_21978) | -
Acetyl-CoA:L-glutamate N-acetyltransferase | L-glutamate + acetyl-CoA ⇌ H+ + N-acetyl-L-glutamate + CoA | cytosol | - | (THAPSDRAFT_8830) or (THAPSDRAFT_30701 and THAPSDRAFT_36764 and THAPSDRAFT_38656 and THAPSDRAFT_263866) or (THAPSDRAFT_2779) or (THAPSDRAFT_21290) or (THAPSDRAFT_30701 and THAPSDRAFT_36764 and THAPSDRAFT_38656) | -
ASSY | L-aspartate + L-citrulline + ATP → H+ + L-arginino-succinate + diphosphate + AMP | cytosol | - | THAPS_42719 | -
argininosuccinate lyase | L-arginino-succinate ⇌ L-arginine + fumarate | cytosol | - | (THAPSDRAFT_29075) or (THAPSDRAFT_1680) | -
CPSase | 2 ATP + L-glutamine + hydrogencarbonate + H2O → L-glutamate + carbamoyl phosphate + 2 ADP + phosphate + 2 H+ | cytosol | - | (THAPSDRAFT_40323) or (THAPSDRAFT_22319) or (THAPSDRAFT_24248) or (THAPSDRAFT_34595) | -

Subsystem: L-arginine biosynthesis III (via N-acetyl-L-citrulline)